Transport, Inner Membrane in an organism or community that the file does not name (part 1 of 2)
Subsystem of E. coli iJR904 (bioasp/meneco-pp), a genome-scale metabolic model of an organism or community that the file does not name. It holds 198 reactions.
The model file names no subsystems; reactions are grouped by the subsystem or pathway that their identifiers have in BiGG, VMH, KEGG or MetaCyc, so a group may be only a fragment of its pathway.

reaction | equation | compartment | EC | gene rule | PMID
12DGR120tipp: 1,2 diacylglycerol transport via flipping (periplasm to cytoplasm, n-C12:0) | 1,2-Diacyl-sn-glycerol (didodecanoyl, n-C12:0) [periplasm] → 1,2-Diacyl-sn-glycerol (didodecanoyl, n-C12:0) [cytosol] | several | - | - | -
12DGR140tipp: 1,2 diacylglycerol transport via flipping (periplasm to cytoplasm, n-C14:0) | 1,2-Diacyl-sn-glycerol (ditetradecanoyl, n-C14:0) [periplasm] → 1,2-Diacyl-sn-glycerol (ditetradecanoyl, n-C14:0) [cytosol] | several | - | - | -
12DGR180tipp: 1,2 diacylglycerol transport via flipping (periplasm to cytoplasm, n-C18:0) | 1,2-Diacyl-sn-glycerol (dioctadecanoyl, n-C18:0) [periplasm] → 1,2-Diacyl-sn-glycerol (dioctadecanoyl, n-C18:0) [cytosol] | several | - | - | -
12DGR181tipp: 1,2 diacylglycerol transport via flipping (periplasm to cytoplasm, n-C18:1) | 1,2-Diacyl-sn-glycerol (dioctadec-11-enoyl, n-C18:1) [periplasm] → 1,2-Diacyl-sn-glycerol (dioctadec-11-enoyl, n-C18:1) [cytosol] | several | - | - | -
12PPDRtpp: (R)-Propane-1,2-diol facilitated transport (periplasm) | (R)-Propane-1,2-diol [periplasm] ⇌ (R)-Propane-1,2-diol [cytosol] | several | - | - | -
14GLUCANabcpp: 1,4-alpha-D-glucan transport via ABC system (periplasm) | 1,4-alpha-D-glucan [periplasm] + ATP C10H12N5O13P3 [cytosol] + H2O [cytosol] → ADP C10H12N5O10P2 [cytosol] + H+ [cytosol] + Phosphate [cytosol] + 1,4-alpha-D-glucan [cytosol] | several | - | - | -
2AGPA120tipp: 2-Acyl-sn-glycero-3-phosphatidate (n-C12:0) transporter via facilitated diffusion (periplasm) | 2-dodecanoyl-sn-glycerol 3-phosphate [periplasm] → 2-dodecanoyl-sn-glycerol 3-phosphate [cytosol] | several | - | - | -
2AGPA141tipp: 2-Acyl-sn-glycero-3-phosphatidate (n-C14:1) transporter via facilitated diffusion (periplasm) | 2-tetradec-7-enoyl-sn-glycerol 3-phosphate [periplasm] → 2-tetradec-7-enoyl-sn-glycerol 3-phosphate [cytosol] | several | - | - | -
2AGPA160tipp: 2-Acyl-sn-glycero-3-phosphatidate (n-C16:0) transporter via facilitated diffusion (periplasm) | 2-hexadecanoyl-sn-glycerol 3-phosphate [periplasm] → 2-hexadecanoyl-sn-glycerol 3-phosphate [cytosol] | several | - | - | -
2AGPA161tipp: 2-Acyl-sn-glycero-3-phosphatidate (n-C16:1) transporter via facilitated diffusion (periplasm) | 2-hexadec-9-enoyl-sn-glycerol 3-phosphate [periplasm] → 2-hexadec-9-enoyl-sn-glycerol 3-phosphate [cytosol] | several | - | - | -
2AGPA180tipp: 2-Acyl-sn-glycero-3-phosphatidate (n-C18:0) transporter via facilitated diffusion (periplasm) | 2-octadecanoyl-sn-glycerol 3-phosphate [periplasm] → 2-octadecanoyl-sn-glycerol 3-phosphate [cytosol] | several | - | - | -
2AGPA181tipp: 2-Acyl-sn-glycero-3-phosphatidate (n-C18:1) transporter via facilitated diffusion (periplasm) | 2-octadec-11-enoyl-sn-glycerol 3-phosphate [periplasm] → 2-octadec-11-enoyl-sn-glycerol 3-phosphate [cytosol] | several | - | - | -
2AGPE140tipp: 2-Acyl-sn-glycero-3-phosphoethanolamine (n-C14:0) transporter via facilitated diffusion (periplasm) | 2-Acyl-sn-glycero-3-phosphoethanolamine (n-C14:0) [periplasm] → 2-Acyl-sn-glycero-3-phosphoethanolamine (n-C14:0) [cytosol] | several | - | - | -
2AGPE141tipp: 2-Acyl-sn-glycero-3-phosphoethanolamine (n-C14:1) transporter via facilitated diffusion (periplasm) | 2-Acyl-sn-glycero-3-phosphoethanolamine (n-C14:1) [periplasm] → 2-Acyl-sn-glycero-3-phosphoethanolamine (n-C14:1) [cytosol] | several | - | - | -
2AGPE160tipp: 2-Acyl-sn-glycero-3-phosphoethanolamine (n-C16:0) transporter via facilitated diffusion (periplasm) | 2-Acyl-sn-glycero-3-phosphoethanolamine (n-C16:0) [periplasm] → 2-Acyl-sn-glycero-3-phosphoethanolamine (n-C16:0) [cytosol] | several | - | - | -
2AGPE161tipp: 2-Acyl-sn-glycero-3-phosphoethanolamine (n-C16:1) transporter via facilitated diffusion (periplasm) | 2-Acyl-sn-glycero-3-phosphoethanolamine (n-C16:1) [periplasm] → 2-Acyl-sn-glycero-3-phosphoethanolamine (n-C16:1) [cytosol] | several | - | - | -
2AGPE180tipp: 2-Acyl-sn-glycero-3-phosphoethanolamine (n-C18:0) transporter via facilitated diffusion (periplasm) | 2-Acyl-sn-glycero-3-phosphoethanolamine (n-C18:0) [periplasm] → 2-Acyl-sn-glycero-3-phosphoethanolamine (n-C18:0) [cytosol] | several | - | - | -
2AGPE181tipp: 2-Acyl-sn-glycero-3-phosphoethanolamine (n-C18:1) transporter via facilitated diffusion (periplasm) | 2-Acyl-sn-glycero-3-phosphoethanolamine (n-C18:1) [periplasm] → 2-Acyl-sn-glycero-3-phosphoethanolamine (n-C18:1) [cytosol] | several | - | - | -
2AGPG120tipp: 2-Acyl-sn-glycero-3-phosphoglycerol (n-C12:0) transporter via facilitated diffusion (periplasm) | 2-Acyl-sn-glycero-3-phosphoglycerol (n-C12:0) [periplasm] → 2-Acyl-sn-glycero-3-phosphoglycerol (n-C12:0) [cytosol] | several | - | - | -
2AGPG141tipp: 2-Acyl-sn-glycero-3-phosphoglycerol (n-C14:1) transporter via facilitated diffusion (periplasm) | 2-Acyl-sn-glycero-3-phosphoglycerol (n-C14:1) [periplasm] → 2-Acyl-sn-glycero-3-phosphoglycerol (n-C14:1) [cytosol] | several | - | - | -
2AGPG160tipp: 2-Acyl-sn-glycero-3-phosphoglycerol (n-C16:0) transporter via facilitated diffusion (periplasm) | 2-Acyl-sn-glycero-3-phosphoglycerol (n-C16:0) [periplasm] → 2-Acyl-sn-glycero-3-phosphoglycerol (n-C16:0) [cytosol] | several | - | - | -
2AGPG161tipp: 2-Acyl-sn-glycero-3-phosphoglycerol (n-C16:1) transporter via facilitated diffusion (periplasm) | 2-Acyl-sn-glycero-3-phosphoglycerol (n-C16:1) [periplasm] → 2-Acyl-sn-glycero-3-phosphoglycerol (n-C16:1) [cytosol] | several | - | - | -
2AGPG180tipp: 2-Acyl-sn-glycero-3-phosphoglycerol (n-C18:0) transporter via facilitated diffusion (periplasm) | 2-Acyl-sn-glycero-3-phosphoglycerol (n-C18:0) [periplasm] → 2-Acyl-sn-glycero-3-phosphoglycerol (n-C18:0) [cytosol] | several | - | - | -
2AGPG181tipp: 2-Acyl-sn-glycero-3-phosphoglycerol (n-C18:1) transporter via facilitated diffusion (periplasm) | 2-Acyl-sn-glycero-3-phosphoglycerol (n-C18:1) [periplasm] → 2-Acyl-sn-glycero-3-phosphoglycerol (n-C18:1) [cytosol] | several | - | - | -
ACACt2pp: Acetoacetate transport via proton symport  (periplasm) | Acetoacetate [periplasm] + H+ [periplasm] ⇌ H+ [cytosol] + Acetoacetate [cytosol] | several | - | - | -
ACMUMptspp: N-acetylmuramate transport via PEP:Pyr PTS (periplasm) | N-Acetylmuramate [periplasm] + Phosphoenolpyruvate [cytosol] → Pyruvate [cytosol] + N-acetylmuramate 6-phosphate [cytosol] | several | - | - | -
ACNAMt2pp: N-acetylneuraminate proton symport (periplasm) | N-Acetylneuraminate [periplasm] + H+ [periplasm] → H+ [cytosol] + N-Acetylneuraminate [cytosol] | several | - | - | -
ACt2rpp: Acetate reversible transport via proton symport (periplasm) | Acetate [periplasm] + H+ [periplasm] ⇌ Acetate [cytosol] + H+ [cytosol] | several | - | - | -
ACt4pp: Na+/Acetate symport (periplasm) | Acetate [periplasm] + Sodium [periplasm] → Acetate [cytosol] + Sodium [cytosol] | several | - | - | -
ADEt2rpp: Adenine transport via proton symport (reversible) (periplasm) | Adenine [periplasm] + H+ [periplasm] ⇌ H+ [cytosol] + Adenine [cytosol] | several | - | - | -
ADOCBLabcpp: Adenosylcobalamin transport via ABC system (periplasm) | Adenosylcobalamin [periplasm] + ATP C10H12N5O13P3 [cytosol] + H2O [cytosol] → ADP C10H12N5O10P2 [cytosol] + H+ [cytosol] + Adenosylcobalamin [cytosol] + Phosphate [cytosol] | several | - | - | -
AKGt2rpp: 2-oxoglutarate reversible transport via symport (periplasm) | 2-Oxoglutarate [periplasm] + H+ [periplasm] ⇌ H+ [cytosol] + 2-Oxoglutarate [cytosol] | several | - | - | -
ALAALAabcpp: D-alanyl-D-alanine (DalaDala) transport via ABC system (periplasm) | D-Alanyl-D-alanine [periplasm] + ATP C10H12N5O13P3 [cytosol] + H2O [cytosol] → ADP C10H12N5O10P2 [cytosol] + H+ [cytosol] + D-Alanyl-D-alanine [cytosol] + Phosphate [cytosol] | several | - | - | -
ALAabcpp: L-alanine transport via ABC system (periplasm) | ala-L [periplasm] + ATP C10H12N5O13P3 [cytosol] + H2O [cytosol] → ADP C10H12N5O10P2 [cytosol] + H+ [cytosol] + ala-L [cytosol] + Phosphate [cytosol] | several | - | - | -
ALAt2pp: L-alanine transport in via proton symport (periplasm) | ala-L [periplasm] + H+ [periplasm] → H+ [cytosol] + ala-L [cytosol] | several | - | - | -
ALAt4pp: L-alanine transport in via sodium symport (periplasm) | ala-L [periplasm] + Sodium [periplasm] → ala-L [cytosol] + Sodium [cytosol] | several | - | - | -
ALLabcpp: D-allose transport via ABC system (periplasm) | all-D [periplasm] + ATP C10H12N5O13P3 [cytosol] + H2O [cytosol] → ADP C10H12N5O10P2 [cytosol] + H+ [cytosol] + all-D [cytosol] + Phosphate [cytosol] | several | - | - | -
ARBTNabcpp: Aerobactin transport via ABC system (periplasm) | arbtn-fe3 [periplasm] + ATP C10H12N5O13P3 [cytosol] + H2O [cytosol] → ADP C10H12N5O10P2 [cytosol] + H+ [cytosol] + arbtn-fe3 [cytosol] + Phosphate [cytosol] | several | - | - | -
ARBt3ipp: L-arabinose transport via proton antiport (periplasm) | arab-L [cytosol] + H+ [periplasm] → arab-L [periplasm] + H+ [cytosol] | several | - | - | -
ARGAGMt7pp: Arginine/agmatine antiport (periplasm) | Agmatine [cytosol] + arg-L [periplasm] ⇌ arg-L [cytosol] + Agmatine [periplasm] | several | - | - | -
ARGORNt7pp: Arginine/ornithine antiporter (periplasm) | arg-L [periplasm] + Ornithine [cytosol] ⇌ Ornithine [periplasm] + arg-L [cytosol] | several | - | - | -
ARGabcpp: L-arginine transport via ABC system (periplasm) | arg-L [periplasm] + ATP C10H12N5O13P3 [cytosol] + H2O [cytosol] → ADP C10H12N5O10P2 [cytosol] + H+ [cytosol] + arg-L [cytosol] + Phosphate [cytosol] | several | 3.6.3.21 | - | -
ASNt2rpp: L-asparagine reversible transport via proton symport (periplasm) | asn-L [periplasm] + H+ [periplasm] ⇌ H+ [cytosol] + asn-L [cytosol] | several | - | - | -
ASPabcpp: L-aspartate transport via ABC system (periplasm) | asp-L [periplasm] + ATP C10H12N5O13P3 [cytosol] + H2O [cytosol] → ADP C10H12N5O10P2 [cytosol] + H+ [cytosol] + asp-L [cytosol] + Phosphate [cytosol] | several | 3.6.3.21 | - | -
ASPt2_2pp: Aspartate transport via proton symport (2 H) (periplasm) | asp-L [periplasm] + 2 H+ [periplasm] → 2 H+ [cytosol] + asp-L [cytosol] | several | - | - | -
ASPt2_3pp: L-asparate transport via proton symport (3 H) (periplasm) | asp-L [periplasm] + 3 H+ [periplasm] → 3 H+ [cytosol] + asp-L [cytosol] | several | - | - | -
ASPt2pp: L-aspartate transport in via proton symport (periplasm) | asp-L [periplasm] + H+ [periplasm] → H+ [cytosol] + asp-L [cytosol] | several | - | - | -
BALAt2pp: Beta-alanine transport in via proton symport (periplasm) | ala-B [periplasm] + H+ [periplasm] → H+ [cytosol] + ala-B [cytosol] | several | - | - | -
BUTSO3abcpp: Butanesulfonate transport via ABC system (periplasm) | ATP C10H12N5O13P3 [cytosol] + Butanesulfonate [periplasm] + H2O [cytosol] → Butanesulfonate [cytosol] + ADP C10H12N5O10P2 [cytosol] + H+ [cytosol] + Phosphate [cytosol] | several | - | - | -
CBIuabcpp: Cobinamide transport via ABC system (uptake, periplasm) | ATP C10H12N5O13P3 [cytosol] + Cobinamide [periplasm] + H2O [cytosol] → ADP C10H12N5O10P2 [cytosol] + H+ [cytosol] + Cobinamide [cytosol] + Phosphate [cytosol] | several | 3.6.3.33 | - | -
CBL1abcpp: Cob(1)alamin transport via ABC system (periplasm) | ATP C10H12N5O13P3 [cytosol] + Cob(I)alamin [periplasm] + H2O [cytosol] → ADP C10H12N5O10P2 [cytosol] + H+ [cytosol] + Cob(I)alamin [cytosol] + Phosphate [cytosol] | several | 3.6.3.33 | - | -
CGLYabcpp: L-Cysteinylglycine (Cys-Gly) transport via ABC system (periplasm) | ATP C10H12N5O13P3 [cytosol] + Cys Gly C5H10N2O3S [periplasm] + H2O [cytosol] → ADP C10H12N5O10P2 [cytosol] + H+ [cytosol] + Cys Gly C5H10N2O3S [cytosol] + Phosphate [cytosol] | several | - | - | -
CHLabcpp: Choline transport via ABC system (periplasm) | ATP C10H12N5O13P3 [cytosol] + Choline C5H14NO [periplasm] + H2O [cytosol] → Choline C5H14NO [cytosol] + ADP C10H12N5O10P2 [cytosol] + H+ [cytosol] + Phosphate [cytosol] | several | - | - | -
CHLt2pp: Choline transport via proton symport (periplasm) | Choline C5H14NO [periplasm] + H+ [periplasm] → Choline C5H14NO [cytosol] + H+ [cytosol] | several | - | - | -
CRNt7pp: Carnitine/butyrobetaine antiporter (periplasm) | L-Carnitine [periplasm] + Gamma-butyrobetaine [cytosol] → Gamma-butyrobetaine [periplasm] + L-Carnitine [cytosol] | several | - | - | -
CTBTabcpp: Crotonobetaine transport via ABC system (periplasm) | ATP C10H12N5O13P3 [cytosol] + Crotonobetaine [periplasm] + H2O [cytosol] → ADP C10H12N5O10P2 [cytosol] + H+ [cytosol] + Crotonobetaine [cytosol] + Phosphate [cytosol] | several | - | - | -
CTBTt2rpp: Cronobetaine outward transport (H+ antiport) | Crotonobetaine [periplasm] + H+ [periplasm] ⇌ H+ [cytosol] + Crotonobetaine [cytosol] | several | - | - | -
CYNTt2pp: Cyanate transport via proton symport (periplasm) | Cyanate [periplasm] + H+ [periplasm] → H+ [cytosol] + Cyanate [cytosol] | several | - | - | -
CYSDabcpp: D-cysteine uptake via ABC system (periplasm) | ATP C10H12N5O13P3 [cytosol] + cys-D [periplasm] + H2O [cytosol] → cys-D [cytosol] + ADP C10H12N5O10P2 [cytosol] + H+ [cytosol] + Phosphate [cytosol] | several | - | - | -
CYSabc2pp: L-cysteine export via ABC system (cytoplasm to periplasm) | ATP C10H12N5O13P3 [cytosol] + cys-L [cytosol] + H2O [cytosol] → ADP C10H12N5O10P2 [cytosol] + H+ [cytosol] + cys-L [periplasm] + Phosphate [cytosol] | several | 3.6.3.21 | - | -
CYTDt2pp: Cytidine transport in via proton symport (periplasm) | Cytidine [periplasm] + H+ [periplasm] → H+ [cytosol] + Cytidine [cytosol] | several | - | - | -
DADNt2pp: Deoxyadenosine transport in via proton symport (periplasm) | dad-2 [periplasm] + H+ [periplasm] → H+ [cytosol] + dad-2 [cytosol] | several | - | - | -
DALAt2pp: D-alanine transport in via proton symport (periplasm) | ala-D [periplasm] + H+ [periplasm] → H+ [cytosol] + ala-D [cytosol] | several | - | - | -
DAPabcpp: M-diaminopimelic acid ABC transport (periplasm) | Meso-2,6-Diaminoheptanedioate [periplasm] + ATP C10H12N5O13P3 [cytosol] + H2O [cytosol] → ADP C10H12N5O10P2 [cytosol] + H+ [cytosol] + Phosphate [cytosol] + Meso-2,6-Diaminoheptanedioate [cytosol] | several | - | - | -
DCYTt2pp: Deoxycytidine transport in via proton symport (periplasm) | Deoxycytidine [periplasm] + H+ [periplasm] → H+ [cytosol] + Deoxycytidine [cytosol] | several | - | - | -
DDGLCNt2rpp: 2-dehydro-3-deoxy-D-gluconate transport via proton symport, reversible (periplasm) | 2-Dehydro-3-deoxy-D-gluconate [periplasm] + H+ [periplasm] ⇌ H+ [cytosol] + 2-Dehydro-3-deoxy-D-gluconate [cytosol] | several | - | - | -
DINSt2pp: Deoxyinosine transport in via proton symport (periplasm) | Deoxyinosine [periplasm] + H+ [periplasm] → H+ [cytosol] + Deoxyinosine [cytosol] | several | - | - | -
DSERt2pp: D-serine transport in via proton symport (periplasm) | H+ [periplasm] + ser-D [periplasm] → H+ [cytosol] + ser-D [cytosol] | several | - | - | -
DURIt2pp: Deoxyuridine transport in via proton symport (periplasm) | Deoxyuridine [periplasm] + H+ [periplasm] → H+ [cytosol] + Deoxyuridine [cytosol] | several | - | - | -
D_LACt2pp: D-lactate transport via proton symport (periplasm) | H+ [periplasm] + lac-D [periplasm] ⇌ H+ [cytosol] + lac-D [cytosol] | several | - | - | -
ETOHt2rpp: Ethanol reversible transport via proton symport (periplasm) | Ethanol [periplasm] + H+ [periplasm] ⇌ H+ [cytosol] + Ethanol [cytosol] | several | - | - | -
F6Pt6_2pp: Fructose-6-phosphate transport via phosphate antiport (periplasm) | D-Fructose 6-phosphate [periplasm] + 2 Phosphate [cytosol] → 2 Phosphate [periplasm] + D-Fructose 6-phosphate [cytosol] | several | - | - | -
FALDtpp: Formaldehyde transport via diffusion (periplasm) | Formaldehyde [periplasm] ⇌ Formaldehyde [cytosol] | several | - | - | -
FORtppi: Formate transport via diffusion (cytoplasm to periplasm) | Formate [cytosol] → Formate [periplasm] | several | - | - | -
FRULYSt2pp: Fructoselysine transport via proton symport (periplasm) | Fructoselysine [periplasm] + H+ [periplasm] → H+ [cytosol] + Fructoselysine [cytosol] | several | - | - | -
FRUptspp: D-fructose transport via PEP:Pyr PTS (periplasm) | D-Fructose [periplasm] + Phosphoenolpyruvate [cytosol] → Pyruvate [cytosol] + D-Fructose 1-phosphate [cytosol] | several | - | - | -
FUMt2_2pp: Fumarate transport via proton symport (2 H) (periplasm) | Fumarate [periplasm] + 2 H+ [periplasm] → 2 H+ [cytosol] + Fumarate [cytosol] | several | - | - | -
SUCFUMtpp: Succinate:fumarate antiporter (periplasm) | Fumarate [periplasm] + Succinate [cytosol] ⇌ Succinate [periplasm] + Fumarate [cytosol] | several | - | - | -
SUCCt2_2pp: Succinate transport via proton symport (2 H) (periplasm) | 2 H+ [periplasm] + Succinate [periplasm] → Succinate [cytosol] + 2 H+ [cytosol] | several | - | - | -
CITt7pp: Citrate transport via succinate antiport (periplasm) | Citrate [periplasm] + Succinate [cytosol] → Succinate [periplasm] + Citrate [cytosol] | several | - | - | -
SUCCt3pp: Succinate transport out via proton antiport (periplasm) | H+ [periplasm] + Succinate [cytosol] → H+ [cytosol] + Succinate [periplasm] | several | - | - | -
FUMt2_3pp: Fumarate transport via proton symport (3 H) (periplasm) | Fumarate [periplasm] + 3 H+ [periplasm] → 3 H+ [cytosol] + Fumarate [cytosol] | several | - | - | -
G3PCabcpp: Sn-glycerol-3-phosphocholine transport via ABC system (periplasm) | ATP C10H12N5O13P3 [cytosol] + Sn-Glycero-3-phosphocholine [periplasm] + H2O [cytosol] → Sn-Glycero-3-phosphocholine [cytosol] + ADP C10H12N5O10P2 [cytosol] + H+ [cytosol] + Phosphate [cytosol] | several | - | - | -
G3PGabcpp: Sn-glycerol-3-phosphoglycerol transport via ABC system (periplasm) | ATP C10H12N5O13P3 [cytosol] + Glycerophosphoglycerol [periplasm] + H2O [cytosol] → ADP C10H12N5O10P2 [cytosol] + H+ [cytosol] + Glycerophosphoglycerol [cytosol] + Phosphate [cytosol] | several | - | - | -
G3PIabcpp: Sn-glycerol-3-phosphoethanolamine transport via ABC system (periplasm) | ATP C10H12N5O13P3 [cytosol] + Sn-Glycero-3-phospho-1-inositol [periplasm] + H2O [cytosol] → Sn-Glycero-3-phospho-1-inositol [cytosol] + ADP C10H12N5O10P2 [cytosol] + H+ [cytosol] + Phosphate [cytosol] | several | - | - | -
G6Pt6_2pp: Glucose-6-phosphate transport via phosphate antiport (periplasm) | D-Glucose 6-phosphate [periplasm] + 2 Phosphate [cytosol] → D-Glucose 6-phosphate [cytosol] + 2 Phosphate [periplasm] | several | - | - | -
GALCTNt2pp: D-galactonate transport via proton symport (periplasm) | galctn-D [periplasm] + H+ [periplasm] → galctn-D [cytosol] + H+ [cytosol] | several | - | - | -
GALTptspp: Galactitol transport via PEP:Pyr PTS (periplasm) | Galactitol [periplasm] + Phosphoenolpyruvate [cytosol] → Pyruvate [cytosol] + Galactitol 1-phosphate [cytosol] | several | - | - | -
GALURt2rpp: D-galacturonate transport via proton symport, reversible (periplasm) | D-Galacturonate [periplasm] + H+ [periplasm] ⇌ D-Galacturonate [cytosol] + H+ [cytosol] | several | - | - | -
GALt2pp: D-galactose transport in via proton symport (periplasm) | D-Galactose [periplasm] + H+ [periplasm] → H+ [cytosol] + D-Galactose [cytosol] | several | - | - | -
GAMptspp: D-glucosamine transport via PEP:Pyr PTS (periplasm) | D-Glucosamine [periplasm] + Phosphoenolpyruvate [cytosol] → Pyruvate [cytosol] + D-Glucosamine 6-phosphate [cytosol] | several | - | - | -
GLCURt2rpp: D-glucuronate transport via proton symport, reversible (periplasm) | D-Glucuronate [periplasm] + H+ [periplasm] ⇌ H+ [cytosol] + D-Glucuronate [cytosol] | several | - | - | -
GLNabcpp: L-glutamine transport via ABC system (periplasm) | ATP C10H12N5O13P3 [cytosol] + gln-L [periplasm] + H2O [cytosol] → ADP C10H12N5O10P2 [cytosol] + H+ [cytosol] + Phosphate [cytosol] + gln-L [cytosol] | several | 3.6.3.21 | - | -
GLUABUTt7pp: 4-aminobutyrate/glutamate antiport (periplasm) | 4-Aminobutanoate [cytosol] + glu-L [periplasm] ⇌ glu-L [cytosol] + 4-Aminobutanoate [periplasm] | several | - | - | -
GLUt2rpp: L-glutamate transport via proton symport, reversible (periplasm) | glu-L [periplasm] + H+ [periplasm] ⇌ H+ [cytosol] + glu-L [cytosol] | several | - | - | -
GLYALDtpp: Glyceraldehyde facilitated diffusion (periplasm) | D-Glyceraldehyde [periplasm] ⇌ D-Glyceraldehyde [cytosol] | several | - | - | -
GLYBt2pp: Glycine betaine transport via proton symport (periplasm) | Glycine betaine [periplasm] + H+ [periplasm] → H+ [cytosol] + Glycine betaine [cytosol] | several | - | - | -
GLYC3Pabcpp: Sn-Glycerol 3-phosphate transport via ABC system (periplasm) | ATP C10H12N5O13P3 [cytosol] + Glycerol 3-phosphate [periplasm] + H2O [cytosol] → ADP C10H12N5O10P2 [cytosol] + H+ [cytosol] + Phosphate [cytosol] + Glycerol 3-phosphate [cytosol] | several | 3.6.3.20 | - | -
GLYC3Pt6pp: Glycerol-3-phosphate : phosphate antiporter (periplasm) | Glycerol 3-phosphate [periplasm] + Phosphate [cytosol] → Phosphate [periplasm] + Glycerol 3-phosphate [cytosol] | several | - | - | -
GLYCAt2rpp: D-glycerate transport via proton symport, reversible (periplasm) | (R)-Glycerate [periplasm] + H+ [periplasm] ⇌ H+ [cytosol] + (R)-Glycerate [cytosol] | several | - | - | -
GLYCLTt2rpp: Glycolate transport via proton symport, reversible (periplasm) | Glycolate C2H3O3 [periplasm] + H+ [periplasm] ⇌ H+ [cytosol] + Glycolate C2H3O3 [cytosol] | several | - | - | -
GLYCLTt4pp: Glycolate transport via sodium symport (periplasm) | Glycolate C2H3O3 [periplasm] + Sodium [periplasm] → Sodium [cytosol] + Glycolate C2H3O3 [cytosol] | several | - | - | -
GLYCtpp: Glycerol transport via channel (periplasm) | Glycerol [cytosol] ⇌ Glycerol [periplasm] | several | - | - | -
GLYt2pp: Glycine transport in via proton symport (periplasm) | Glycine [periplasm] + H+ [periplasm] → H+ [cytosol] + Glycine [cytosol] | several | - | - | -
GTHRDabcpp: Reduced glutathione via ABC system (periplasm) | ATP C10H12N5O13P3 [cytosol] + Reduced glutathione [periplasm] + H2O [cytosol] → Reduced glutathione [cytosol] + ADP C10H12N5O10P2 [cytosol] + H+ [cytosol] + Phosphate [cytosol] | several | - | - | -